blankName (JBiaggi/GECKO): One carbon pool by folate
Organism: Yarrowia lipolytica CLIB122
14 reactions and 11 genes.

1. 5-formethyltetrahydrofolate cyclo-ligase (84)
   ATP + 5-formyltetrahydrofolic acid -> phosphate + ADP + 5,10-methenyl-THF  (cytoplasm)
   Genes: YALI0D01309g

2. methenyltetrahydrofolate cyclohydrolase (725)
   H2O + 5,10-methenyl-THF <-> H+_p+1 + 10-formyl-THF  (cytoplasm)
   Genes: YALI0E01056g or YALI0F30745g

3. 5,10-methylenetetrahydrofolate reductase (NADPH) (80)
   2 H+_p+1 + NADPH + 5,10-methylenetetrahydrofolate -> NADP(+) + 5-methyltetrahydrofolate  (cytoplasm)
   Genes: YALI0B14465g or YALI0B00572g

4. methylenetetrahydrofolate dehydrogenase (NADP) (732)
   NADP(+) + 5,10-methylenetetrahydrofolate <-> NADPH + 5,10-methenyl-THF  (cytoplasm)
   Genes: YALI0E01056g or YALI0F30745g

5. phosphoribosylglycinamide formyltransferase 1 (iYL0459)
   H2O + 5,10-methenyl-THF + 5-phospho-ribosyl-glycineamide -> 2 H+_p+1 + 5'-phosphoribosyl-N-formylglycineamide + THF  (cytoplasm)
   Genes: YALI1D03865g

6. dihydrofolate:NADP+ oxidoreductase (R02236)
   NADP(+) + dihydrofolic acid <-> H+_p+1 + NADPH + THF  (cytoplasm)
   Genes: YALI0C19712g Closed in the default model.

7. formate-tetrahydrofolate ligase (446)
   formate + ATP + THF -> phosphate + ADP + 10-formyl-THF  (cytoplasm)
   Genes: YALI0E01056g or YALI0F30745g

8. methylenetetrahydrofolate dehydrogenase (NAD) (731)
   NAD + 5,10-methylenetetrahydrofolate -> H+_p+1 + NADH + 5,10-methenyl-THF  (cytoplasm)
   Genes: YALI0B12078g

9. methylenetetrahydrofolate dehydrogenase (NADP) (733)
   5,10-methylenetetrahydrofolate + NADP(+) <-> NADPH + 5,10-methenyl-THF  (mitochondrion)
   Genes: YALI0E01056g or YALI0F30745g

10. methenyltetrahydrifikate cyclohydrolase (724)
   H2O + 5,10-methenyl-THF <-> H+_p+1 + 10-formyl-THF  (mitochondrion)
   Genes: YALI0E01056g or YALI0F30745g

11. dihydrofolate:NADP+ oxidoreductase (R02236_1)
   NADP(+) + dihydrofolic acid <-> H+_p+1 + THF + NADPH  (mitochondrion)
   Genes: YALI0C12771g Closed in the default model.

12. formate-tetrahydrofolate ligase (447)
   ATP + THF + formate -> phosphate + ADP + 10-formyl-THF  (mitochondrion)
   Genes: YALI0E01056g or YALI0F30745g

13. methionyl-tRNA formyltransferase (728)
   10-formyl-THF + Met-tRNA(Met)_C20H30N6O11PSR(C5H8O6PR)n -> H+_p+1 + THF + fMet-tRNA(fMet)  (mitochondrion)
   Genes: YALI0F06820g

14. tetrahydrofolate aminomethyltransferase (1030)
   H2O + 5,10-methenyl-THF -> H+_p+1 + 5-formyltetrahydrofolic acid  (mitochondrion)
   Genes: YALI0F02849g